One subsystem of . (ModelSEED/MicrobiomeNotebooks), a genome-scale metabolic model of Slackia exigua ATCC 700122: 5 reactions and 7 genes.
The model file names no subsystems; reactions are grouped by the subsystem or pathway that their identifiers have in BiGG, VMH, KEGG or MetaCyc, so a group may be only a fragment of its pathway.

reaction | equation | compartment | EC | gene rule | PMID
rxn02527 | NADH + H+ + Butanal → NAD + n-Butanol | cytosol | 1.1.1.- | BMFKAM_05515 or BMFKAM_07035 | -
Acetoacetate:CoA ligase (AMP-forming) | ATP + CoA + Acetoacetate → PPi + AMP + H+ + Acetoacetyl-CoA | cytosol | 6.2.1.16 | BMFKAM_00920 or BMFKAM_01275 or BMFKAM_01745 or BMFKAM_07595 | -
ATP:butanoate 1-phosphotransferase | ADP + Butanoylphosphate → ATP + Butyrate | cytosol | 2.7.2.7 | BMFKAM_02655 | -
(E)-Glutaconate CoA-transferase | Acetyl-CoA + H+ + 2-Hydroxyglutarate → Acetate + 2-Hydroxyglutaryl-CoA | cytosol | 2.8.3.12 | - | -
rxn02768 | 2-Hydroxyglutaryl-CoA → Glutaconyl-1-CoA + H2O | cytosol | 4.2.1.-, 4.2.1.167 | - | -

Subsystem: Butanoate metabolism